Folate Biosynthesis (SMP0426612)

Organism: Aeromonas veronii B565
Category: Metabolite Pathway / Metabolic
Propagated by homology from SMP0000925

Description:
The biosynthesis of folic acid begins as a product of purine nucleotides de novo biosynthesis pathway. Purine nucleotides are involved in a reaction with water through a GTP cyclohydrolase 1 protein complex, resulting in a hydrogen ion, formic acid and 7,8-dihydroneopterin 3-triphosphate. The latter compound is dephosphorylated through a dihydroneopterin triphosphate pyrophosphohydrolase resulting in the release of a pyrophosphate, hydrogen ion and 7,8-dihydroneopterin 3-phosphate. The latter product reacts with water spontaneously resulting in the release of a phosphate and a 7,8 -dihydroneopterin. 7,8 -dihydroneopterin reacts with a dihydroneopterin aldolase, releasing a glycoaldehyde and 6-hydroxymethyl-7,9-dihydropterin. Continuing, 6-hydroxymethyl-7,9-dihydropterin is phosphorylated with a ATP-driven 6-hydroxymethyl-7,8-dihydropterin pyrophosphokinase resulting in a (2-amino-4-hydroxy-7,8-dihydropteridin-6-yl)methyl diphosphate. Chorismate is metabolized by reacting with L-glutamine through a 4-amino-4-deoxychorismate synthase resulting in L-glutamic acid and 4-amino-4-deoxychorismate. The latter product is then catalyzed via an aminodeoxychorismate lyase resulting in pyruvic acid, hydrogen ion and p-aminobenzoic acid. (2-amino-4-hydroxy-7,8-dihydropteridin-6-yl)methyl diphosphate and p-aminobenzoic acid react with the help of a dihydropteroate synthase resulting in pyrophosphate and 7,8-dihydropteroic acid. This compound then reacts with L-glutamic acid through an ATP driven bifunctional folylpolyglutamate synthease / dihydrofolate synthease resulting in a 7,8-dihydrofolate monoglutamate. 7,8-dihydrofolate monoglutamate is then reduced via a NADPH mediated dihydrofolate reductase resulting in a tetrahydrofate which will continue and become a metabolite of the folate pathway